AGORA2 Staphylococcus aureus M0687: Methionine and cysteine metabolism
Organism: Staphylococcus aureus M0687
19 reactions and 20 genes.

1. Methyltransferase, EC 2.1.1.-
   5 Methyltetrahydropteroyltri L glutamate + S-Adenosyl-L-homocysteine + H+ <=> S-Adenosyl-L-methionine + Tetrahydropteroyltri L glutamate  (cytosol)
   Genes: U37_RS04535
   MetaNetX MNXR29256

2. S-adenosylhomocysteine nucleosidase reversible, EC 3.2.2.9
   S-Adenosyl-L-homocysteine + H2O <=> Adenine + S-Ribosyl-L-homocysteine  (cytosol)
   Genes: U37_RS11025 and U37_RS11025
   MetaNetX MNXR579

3. S-ribosylhomocysteine cleavage enzyme, EC 4.4.1.21
   S-Ribosyl-L-homocysteine => 4,5-dihydroxy-2,3-pentanedione + L-homocysteine  (cytosol)
   Genes: U37_RS13690
   MetaNetX MNXR4623

4. Cystathionine Beta-Synthase, EC 4.2.1.22
   L-homocysteine + L-serine => L-cystathionine + H2O  (cytosol)
   Genes: 1158692.3.158_8.peg or 1158692.3.212_5.peg
   Rhea 10115; KEGG R01290; MetaNetX MNXR97019

5. Cystathionine G-Lyase, EC 4.4.1.1
   L-cystathionine + H2O => 2-Oxobutanoate + L-cysteine + Ammonium  (cytosol)
   Genes: U37_RS04915
   Rhea 14008; KEGG R01001; MetaNetX MNXR97012

6. O-succinylhomoserine lyase (elimination), reversible, EC 4.2.99.9
   H2O + O-Succinyl-L-homoserine <=> 2-Oxobutanoate + H+ + Ammonium + Succinate  (cytosol)
   Genes: U37_RS04550
   MetaNetX MNXR84197

7. O-succinylhomoserine lyase reversible, EC 4.2.99.9
   L-cysteine + O-Succinyl-L-homoserine <=> L-cystathionine + H+ + Succinate  (cytosol)
   Genes: U37_RS04550
   MetaNetX MNXR15065

8. cystathionine b-lyase, EC 4.4.1.8
   L-cystathionine + H2O => L-homocysteine + Ammonium + Pyruvate  (cytosol)
   Genes: U37_RS04545
   MetaNetX MNXR93712

9. Methionine Synthase, EC 2.1.1.13
   5-Methyltetrahydrofolate + L-homocysteine => H+ + L-methionine + 5,6,7,8-Tetrahydrofolate  (cytosol)
   Rhea 11175; KEGG R00946; MetaNetX MNXR101481

10. Methionine Adenosyltransferase, EC 2.5.1.6
   ATP + H2O + L-methionine => S-Adenosyl-L-methionine + phosphate + Diphosphate  (cytosol)
   Genes: U37_RS11935
   Rhea 21083; KEGG R00177; MetaNetX MNXR101407

11. L-methionine-S-oxide reductase, reversible, EC 1.8.4.13, 1.8.4.14
   L-Methionine Sulfoxide + Reduced thioredoxin <=> H2O + L-methionine + Oxidized thioredoxin  (cytosol)
   Genes: U37_RS09855 or U37_RS16270
   MetaNetX MNXR83306

12. cysteine synthase (Thiosulfate), EC 2.5.1.47
   O-Acetyl-L-serine + Reduced thioredoxin + thiosulfate(2-) <=> Acetate + L-cysteine + H+ + Sulfite + Oxidized thioredoxin  (cytosol)
   Genes: U37_RS17015 or U37_RS05195
   MetaNetX MNXR82091

13. Cysteine Desulfhydrase, EC 4.4.1.1
   L-cysteine + H2O => Hydrogen sulfide + Ammonium + Pyruvate  (cytosol)
   Genes: U37_RS04915 or U37_RS04545
   MetaNetX MNXR82085

14. cysteine synthase, EC 2.5.1.47
   O-Acetyl-L-serine + Hydrogen sulfide => Acetate + L-cysteine + H+  (cytosol)
   Genes: 1158692.3.158_8.peg or 1158692.3.212_5.peg
   MetaNetX MNXR30965

15. O-Acetyl-L-homoserine succinate-lyase (adding cysteine), EC 2.5.1.48
   O-Acetyl-L-homoserine + L-cysteine => Acetate + L-cystathionine + H+  (cytosol)
   Genes: 1158692.3.84.peg
   MetaNetX MNXR79604

16. 5 methyltetrahydropteroyltriglutamate homocysteine S methyltransferase, EC 2.1.1.14
   5 Methyltetrahydropteroyltri L glutamate + L-homocysteine => L-methionine + Tetrahydropteroyltri L glutamate  (cytosol)
   Genes: 1158692.3.81_18.peg
   MetaNetX MNXR7613

17. homoserine O-trans-acetylase, EC 2.3.1.31
   Acetyl-CoA + L-homoserine <=> O-Acetyl-L-homoserine + CoA  (cytosol)
   Genes: 1158692.3.2474.peg
   MetaNetX MNXR3046

18. Serine acetyltransferase (EC 2.3.1.30)
   Acetyl-CoA + L-serine => O-Acetyl-L-serine + CoA  (cytosol)
   Genes: 1158692.3.1111_3.peg or 1158692.3.228_1.peg
   MetaNetX MNXR4808

19. L-Serine Ammonia-Lyase Ec:4.3.1.17
   L-serine => Ammonium + Pyruvate  (cytosol)
   Genes: U37_RS15625 and U37_RS15620
   MetaNetX MNXR84190